Nicotinate and nicotinamide metabolism in Parageobacillus toebii
Subsystem of Parageobacillus_toebii_MAG_02_testmultiplegenomes (TheMEMOLab/SalmonMicrobialGenomeAtlas_SMGA), a genome-scale metabolic model of Parageobacillus toebii. It holds 12 reactions and 12 genes.
The model file names no subsystems; reactions are grouped by the subsystem or pathway that their identifiers have in BiGG, VMH, KEGG or MetaCyc, so a group may be only a fragment of its pathway.

1. ATP NAD plus 2 phosphotransferase (R_rxn00077), EC 2.7.1.23
   ATP + NAD+ ⇌ H+ + ADP + NADP+  (cytosol)
   Genes: Parageobacillus_toebii_MAG_02__testmultiplegenomes.RAST.CDS.1494

2. ATP nicotinamide nucleotide adenylyltransferase (R_rxn00105), EC 2.7.7.1, 2.7.7.18
   ATP + NMN → Diphosphate + NAD+  (cytosol)
   Genes: Parageobacillus_toebii_MAG_02__testmultiplegenomes.RAST.CDS.672

3. L aspartate oxygen oxidoreductase (R_rxn00338), EC 1.4.3.16
   O2 + L-Aspartate → H+ + Hydrogen peroxide + Iminoaspartate  (cytosol)
   Genes: Parageobacillus_toebii_MAG_02__testmultiplegenomes.RAST.CDS.697

4. glycerone phosphate iminosuccinate alkyltransferase cyclizing (R_rxn02988), EC 2.5.1.72
   Iminoaspartate + Dihydroxyacetone phosphate → 2 H2O + Phosphate + Quinolinate  (cytosol)
   Genes: Parageobacillus_toebii_MAG_02__testmultiplegenomes.RAST.CDS.2937

5. Nicotinate nucleotide pyrophosphate phosphoribosyltransferase carboxylating (R_rxn02402), EC 2.4.2.19
   H+ + 5-Phospho-alpha-D-ribose 1-diphosphate + Quinolinate → Diphosphate + CO2 + Nicotinate D-ribonucleotide  (cytosol)
   Genes: Parageobacillus_toebii_MAG_02__testmultiplegenomes.RAST.CDS.2938 or Parageobacillus_toebii_MAG_02__testmultiplegenomes.RAST.CDS.698

6. Nicotinate D ribonucleotide diphosphate phosphoribosyltransferase (R_rxn01265), EC 2.4.2.11
   Diphosphate + Nicotinate D-ribonucleotide ⇌ 5-Phospho-alpha-D-ribose 1-diphosphate + Nicotinate  (cytosol)
   Genes: Parageobacillus_toebii_MAG_02__testmultiplegenomes.RAST.CDS.3183 or Parageobacillus_toebii_MAG_02__testmultiplegenomes.RAST.CDS.1305

7. Nicotinate D ribonucleoside orthophosphate ribosyltransferase (R_rxn01647), EC 2.4.2.1
   Phosphate + Nicotinate D-ribonucleoside ⇌ H+ + Alpha-D-Ribose 1-phosphate + Nicotinate  (cytosol)
   Genes: Parageobacillus_toebii_MAG_02__testmultiplegenomes.RAST.CDS.2949 or Parageobacillus_toebii_MAG_02__testmultiplegenomes.RAST.CDS.3156

8. nicotinic acid mononucleotide pyrophosphorylase (R_rxn08981), EC 2.4.2.11, 6.3.4.21
   ATP + H2O + 5-Phospho-alpha-D-ribose 1-diphosphate + Nicotinate → H+ + ADP + Phosphate + Diphosphate + Nicotinate D-ribonucleotide  (cytosol)
   Genes: Parageobacillus_toebii_MAG_02__testmultiplegenomes.RAST.CDS.3183 or Parageobacillus_toebii_MAG_02__testmultiplegenomes.RAST.CDS.1305

9. Nicotinamide D ribonucleotide amidohydrolase (R_rxn01669), EC 3.5.1.42
   H2O + NMN ⇌ Ammonium + Nicotinate D-ribonucleotide  (cytosol)
   Genes: Parageobacillus_toebii_MAG_02__testmultiplegenomes.RAST.CDS.1583

10. ATP nicotinamide nucleotide adenylyltransferase (R_rxn02155), EC 2.7.7.1, 2.7.7.18
   ATP + Nicotinate D-ribonucleotide ⇌ Diphosphate + Deamino-NAD+  (cytosol)
   Genes: Parageobacillus_toebii_MAG_02__testmultiplegenomes.RAST.CDS.672

11. N Ribosylnicotinamide orthophosphate ribosyltransferase (R_rxn01646), EC 2.4.2.1
   Phosphate + N Ribosylnicotinamide ⇌ H+ + Alpha-D-Ribose 1-phosphate + Nicotinamide  (cytosol)
   Genes: (Parageobacillus_toebii_MAG_02__testmultiplegenomes.RAST.CDS.3156 or Parageobacillus_toebii_MAG_02__testmultiplegenomes.RAST.CDS.2949) or Parageobacillus_toebii_MAG_02__testmultiplegenomes.RAST.CDS.3156

12. Nicotinamide amidohydrolase (R_rxn00938), EC 3.5.1.19, 3.5.1.4
   H2O + Nicotinamide → Ammonium + Nicotinate  (cytosol)
   Genes: Parageobacillus_toebii_MAG_02__testmultiplegenomes.RAST.CDS.3182